# Integrated stress response (ISR) signaling pathway - Streptomyces sp. SirexAA-E
KEGG pathway ssx04156
Organism: Streptomyces sp. SirexAA-E (Prokaryotes > Bacteria > Actinomycetota > Streptomyces)
The steps and any description are KEGG's general ones. This genome's genes are matched to them by orthology.
Only part of this genome's gene assignments is listed here.
Class: Cellular Processes > Cell growth and death

[Genes]
SACTE_3097: chaperone protein DnaK [K04043]
SACTE_3716: chaperonin GroEL [K04077; EC 5.6.1.7]
SACTE_4031: chaperonin GroEL [K04077; EC 5.6.1.7]
SACTE_3044: Heat shock protein Hsp90-like protein [K04079]
